Toluene degradation (SMP0514789)

Organism: Bacteroides sp. 3_1_19
Category: Metabolite Pathway / Metabolic
Propagated by homology from SMP0246278

Summary
Toluene degradation allows bacteria to use toluene, a common environmental pollutant, as both a carbon and energy source. Toluene enters the bacterial cell by passive diffusion due to its hydrophobic nature. Once within the cell, toluene undergoes a variety of enzymatic reactions. The first step is for the Gamma-Subunit of benzylsuccinate synthase to convert it into benzylsuccinate. This intermediate is then converted to Benzylsuccinyl-CoA by subunit of Benzylsuccinate CoA-transferases. Subsequently, Benzylsuccinyl-CoA undergoes a series of enzymatic reactions to form Benzoylsuccinyl-CoA, and finally benzoyl-CoA, which enters the benzoate degradation pathway, providing the bacteria with energy and carbon for growth and survival.